2014_09_17_deadends (marichards/methanococcus): Reactions with no subsystem
Organism: an organism or community that the file does not name
139 reactions and 101 genes.

reaction | equation | compartment | EC | gene rule | PMID
rxn05229_c0: NCAIR synthetase and NCAIR mutase | ATP + AIR + H2CO3 => H + Phosphate + 5'-Phosphoribosyl-4-carboxy-5-aminoimidazole + ADP | cytosol | - | unknown gene and mmp0282 | -
rxn00558_c0: D-Glucose-6-phosphate ketol-isomerase | D-glucose-6-phosphate <=> D-fructose-6-phosphate | cytosol | 5.3.1.9 | mmp1295 | -
rxn04043_c0: ADP:D-fructose-6-phosphate 1-phosphotransferase | ADP + D-fructose-6-phosphate <=> D-fructose-1_6-bisphosphate + AMP | cytosol | 2.7.1.146 | mmp1296 | -
rxn10060_c0: NAD kinase (dTTP) | NAD + TTP <=> NADP + dTDP | cytosol | 2.7.1.23 | mmp1489 | -
rxn13782_c0: Protein biosynthesis | => Protein_biosynthesis | cytosol | - | unknown genes and mmp1060 and unknown gene and mmp0326 and unknown gene and mmp0946 and unknown genes and mmp0575 and unknown gene and mmp0397 and unknown gene and mmp1592 and unknown genes and mmp1255 and unknown genes and mmp1011 and unknown genes and mmp1026 and mmp1474 and mmp0697 and unknown genes and mmp1510 and unknown genes and mmp0263 and unknown gene and mmp1614 and unknown gene and mmp0584 and mmp1496 and unknown gene and mmp0414 and unknown genes and mmp1616 and unknown genes | -
rxn13783_c0: DNA replication | => DNA_replication | cytosol | - | (mmp0402 or mmp1397) and unknown genes and mmp1516 and unknown genes and mmp0594 and unknown gene and mmp0956 and unknown genes and mmp1286 and mmp0970 | -
rxn02187_c0: 2-Acetolactate methylmutase | ALCTT <=> 2-Oxo-3-hydroxyisovalerate | cytosol | 5.4.99.3 | mmp0654 | -
rxn09296_c0: hydrogen peroxide reductase (thioredoxin) | Reduced thioredoxin + H2O2 => Oxidized thioredoxin + 2 H2O | cytosol | 1.11.1.- | mmp1635 or mmp0958 | -
rxn11938_c0: Formylmethanofuran:(NAD) oxidoreductase | H2O + Formylmethanofuran + Fdox*1 <=> H + CO2 + Methanofuran + Fdred*1 | cytosol | 1.2.99.5 | (mmp1244 and mmp1245 and mmp1246 and mmp1247 and mmp1248 and (mmp1249 or mmp0070)) or (mmp0508 and mmp0509 and mmp0510 and (mmp0511 or mmp0512)) | -
rxn13784_c0: RNA transcription | => RNA_transcription | cytosol | - | unknown genes and mmp1526 and unknown genes and mmp0323 | -
rxn11944_c0: Methyltransferase | Tetrahydropteroyltri-L-glutamate + S-Adenosyl-L-methionine => H + 5-Methyltetrahydropteroyltri-L-glutamate + S-Adenosyl-homocysteine | cytosol | 2.1.1.- | mmp0401 | -
rxn09448_c0: fatty-acid--CoA ligase (octadecenoate) | H + CoA + ATP + octadecenoate => PPi + AMP + Octadecenoyl-CoA | cytosol | - | mmp0566 | -
rxn09467_c0: Fatty acid oxidation (double bond on odd num. carbon), peroxisomal | 8 CoA + 8 H2O + 8 NAD + 7 O2 + Octadecenoyl-CoA => 8 H + 9 Acetyl-CoA + 8 NADH + 7 H2O2 | cytosol | - | unknown gene | -
rxn05938_c0: rxn05938 | H + CO2 + Acetyl-CoA + Fdred*2 <=> CoA + Pyruvate + Fdox*2 | cytosol | 1.2.7.1 | mmp1504 and mmp1502 and mmp1505 and mmp1507 and mmp1503 and mmp1506 | -
rxn05939_c0: 2-oxoglutarate synthase (rev) | H + CO2 + Succinyl-CoA + Fdred*2 <=> CoA + 2-Oxoglutarate + Fdox*2 | cytosol | 1.2.7.3 | mmp1687 and mmp1316 and mmp0003 and mmp1315 | -
CODH: Carbon monoxide dehydrogenase | 2 H + CO2 + CoA + 5-Methyl-H4MPT + Fdred*2 <=> Acetyl-CoA + H2O + H4MPT + Fdox*2 | cytosol | - | mmp0979 and mmp0980 and mmp0981 and mmp0982 and mmp0983 and mmp0984 and mmp0985 | -
rxn05744_c0: b-ketoacyl synthetase (n-C14:0) | 17 H + Acetyl-CoA + 12 NADPH + 6 Malonyl-CoA => 6 CO2 + 7 CoA + 5 H2O + 12 NADP + Myristic_acid | cytosol | - | unknown gene | -
rxn09433_c0: fatty acid synthase (n-C16:0) | 3 H + 2 NADPH + Myristic_acid + Malonyl-CoA => CO2 + CoA + H2O + 2 NADP + Palmitate | cytosol | - | unknown gene | -
rxn09429_c0: fatty acid synthase (n-C18:0) | 3 H + 2 NADPH + Palmitate + Malonyl-CoA => CO2 + CoA + H2O + 2 NADP + Octadecanoate (n-C18:0) | cytosol | - | unknown gene | -
rxn08822_c0: Lysophospholipase L2 (2-acylglycerophosphotidate, n-C18:0) | H + Octadecanoate (n-C18:0) + Glycerol-3-phosphate => H2O + 2-octadecanoyl-sn-glycerol_3-phosphate | cytosol | 3.1.1.5 | unknown gene | -
rxn09128_c0: Phospholipase A1 (phosphatidate, n-C18:0) (periplasm) | H + Octadecanoate (n-C18:0) + 2-octadecanoyl-sn-glycerol_3-phosphate => H2O + 1_2-dioctadecanoyl-sn-glycerol_3-phosphate | cytosol | 3.1.1.32 | mmp0276 | -
rxn08311_c0: CDP-diacylglycerol synthetase (n-C18:0) | CTP + 1_2-dioctadecanoyl-sn-glycerol_3-phosphate <=> PPi + CDP-1_2-dioctadecanoylglycerol | cytosol | 2.7.7.41 | mmp1698 | -
rxn09210_c0: Phosphatidylserine syntase (n-C18:0) | L-Serine + CDP-1_2-dioctadecanoylglycerol => H + CMP + phosphatidylserine_dioctadecanoyl | cytosol | 2.7.8.8 | mmp1171 | -
rxn09202_c0: Phosphatidylserine decarboxylase (n-C18:0) | 2 H + phosphatidylserine_dioctadecanoyl => CO2 + phosphatidylethanolamine_dioctadecanoyl | cytosol | 4.1.1.65 | unknown gene | -
rxn09113_c0: Phosphatidylglycerol synthase (n-C18:0) | CDP-1_2-dioctadecanoylglycerol + Glycerol-3-phosphate => CMP + Phosphatidylglycerophosphate_dioctadecanoyl | cytosol | 2.7.8.5 | unknown gene | -
rxn09106_c0: phosphatidylglycerol phosphate phosphatase (n-C18:0) | H2O + Phosphatidylglycerophosphate_dioctadecanoyl => H + Phosphate + Phosphatidylglycerol_dioctadecanoyl | cytosol | 3.1.3.27 | mmp1631 | -
rxn10336_c0: stearoyl-cardiolipin synthase | 2 Phosphatidylglycerol_dioctadecanoyl => Glycerol + Stearoylcardiolipin_B._subtilis | cytosol | - | unknown gene | -
rxn09437_c0: fatty acid synthase (n-C14:0) | CO2 + CoA + H2O + 2 NADP + Myristic_acid => 3 H + 2 NADPH + ddca + Malonyl-CoA | cytosol | - | unknown gene | -
rxn08020_c0: acyl-[acyl-carrier-protein] synthetase  (n-C12:0) | H + ATP + ACP + ddca => PPi + AMP + Dodecanoyl-ACP | cytosol | 6.2.1.20 | unknown gene | -
rxn10100_c0: 3-hydroxy-myristoyl-ACP synthesis | 2 H + NADPH + Malonyl-acyl-carrierprotein- + Dodecanoyl-ACP => CO2 + NADP + ACP + HMA | cytosol | - | unknown gene | -
rxn10954_c0: C180SN | 7 CO2 + 8 H2O + 16 NADP + 7 ACP + Octadecanoyl-ACP => 23 H + 16 NADPH + 7 Malonyl-acyl-carrierprotein- + Acetoacetyl-ACP | cytosol | - | unknown gene | -
rxn05388_c0: 5-methyl-hexanoyl-ACP:malonyl-[acyl-carrier-protein] C-acyltransferase (decarboxylating) | H + 5-methyl-hexanoyl-ACP + Malonyl-acyl-carrierprotein- => CO2 + ACP + 7-methyl-3-oxo-octanoyl-ACP | cytosol | 2.3.1.0 | mmp1211 | -
rxn05389_c0: 7-methyl-3-oxo-octanoyl-ACP:NADP+ oxidoreductase | H + NADPH + 7-methyl-3-oxo-octanoyl-ACP => NADP + 7-methyl-3-hydroxy-octanoyl-ACP | cytosol | 1.1.1.0 | unknown gene | -
rxn05390_c0: 7-methyl-3-hydroxy-octanoyl-ACP hydro-lyase | 7-methyl-3-hydroxy-octanoyl-ACP => H2O + 7-methyl-trans-oct-2-enoyl-ACP | cytosol | 4.2.1.0 | unknown gene | -
rxn05391_c0: 7-methyl-trans-oct-2-enoyl-ACP:NADP+ oxidoreductase (A-specific) | H + NADPH + 7-methyl-trans-oct-2-enoyl-ACP => NADP + 7-methyl-octanoyl-ACP | cytosol | 1.3.1.0 | unknown gene | -
rxn05392_c0: 7-methyl-octanoyl-ACP:malonyl-[acyl-carrier-protein] C-acyltransferase (decarboxylating) | H + Malonyl-acyl-carrierprotein- + 7-methyl-octanoyl-ACP => CO2 + ACP + 9-methyl-3-oxo-decanoyl-ACP | cytosol | 2.3.1.0 | mmp1211 | -
rxn05393_c0: 9-methyl-3-oxo-decanoyl-ACP:NADP+ oxidoreductase | H + NADPH + 9-methyl-3-oxo-decanoyl-ACP => NADP + 9-methyl-3-hydroxy-decanoyl-ACP | cytosol | 1.1.1.0 | unknown gene | -
rxn05394_c0: 9-methyl-3-hydroxy-decanoyl-ACP hydro-lyase | 9-methyl-3-hydroxy-decanoyl-ACP => H2O + 9-methyl-trans-dec-2-enoyl-ACP | cytosol | 4.2.1.0 | unknown gene | -
rxn05395_c0: 9-methyl-trans-dec-2-enoyl-ACP:NADP+ oxidoreductase (A-specific) | H + NADPH + 9-methyl-trans-dec-2-enoyl-ACP => NADP + 9-methyl-decanoyl-ACP | cytosol | 1.3.1.0 | unknown gene | -
rxn05396_c0: 9-methyl-decanoyl-ACP:malonyl-[acyl-carrier-protein] C-acyltransferase (decarboxylating) | H + Malonyl-acyl-carrierprotein- + 9-methyl-decanoyl-ACP => CO2 + ACP + 11-methyl-3-oxo-dodecanoyl-ACP | cytosol | 2.3.1.0 | mmp1211 | -
rxn05397_c0: 11-methyl-3-oxo-dodecanoyl-ACP:NADP+ oxidoreductase | H + NADPH + 11-methyl-3-oxo-dodecanoyl-ACP => NADP + 11-methyl-3-hydroxy-dodecanoyl-ACP | cytosol | 1.1.1.0 | unknown gene | -
rxn05398_c0: 11-methyl-3-hydroxy-dodecanoyl-ACP hydro-lyase | 11-methyl-3-hydroxy-dodecanoyl-ACP => H2O + 11-methyl-trans-dodec-2-enoyl-ACP | cytosol | 4.2.1.0 | unknown gene | -
rxn05399_c0: 11-methyl-trans-dodec-2-enoyl-ACP:NADP+ oxidoreductase (A-specific) | H + NADPH + 11-methyl-trans-dodec-2-enoyl-ACP => NADP + 11-methyl-dodecanoyl-ACP | cytosol | 1.3.1.0 | unknown gene | -
rxn05400_c0: 11-methyl-dodecanoyl-ACP:malonyl-[acyl-carrier-protein] C-acyltransferase (decarboxylating) | H + Malonyl-acyl-carrierprotein- + 11-methyl-dodecanoyl-ACP => CO2 + ACP + 13-methyl-3-oxo-tetra-decanoyl-ACP | cytosol | 2.3.1.0 | mmp1211 | -
rxn05401_c0: 13-methyl-3-oxo-tetra-decanoyl-ACP:NADP+ oxidoreductase | H + NADPH + 13-methyl-3-oxo-tetra-decanoyl-ACP => NADP + 13-methyl-3-hydroxy-tetra-decanoyl-ACP | cytosol | 1.1.1.0 | unknown gene | -
rxn05402_c0: 13-methyl-3-hydroxy-tetra-decanoyl-ACP hydro-lyase | 13-methyl-3-hydroxy-tetra-decanoyl-ACP => H2O + 13-methyl-trans-tetra-dec-2-enoyl-ACP | cytosol | 4.2.1.0 | unknown gene | -
rxn05403_c0: 13-methyl-trans-tetra-dec-2-enoyl-ACP:NADP+ oxidoreductase (A-specific) | H + NADPH + 13-methyl-trans-tetra-dec-2-enoyl-ACP => NADP + 13-methyl-tetra-decanoyl-ACP | cytosol | 1.3.1.0 | unknown gene | -
rxn05404_c0: 13-methyl-tetra-decanoyl-ACP:malonyl-[acyl-carrier-protein] C-acyltransferase (decarboxylating) | H + Malonyl-acyl-carrierprotein- + 13-methyl-tetra-decanoyl-ACP => CO2 + ACP + 15-methyl-3-oxo-hexa-decanoyl-ACP | cytosol | 2.3.1.0 | mmp1211 | -
rxn05405_c0: 15-methyl-3-oxo-hexa-decanoyl-ACP:NADP+ oxidoreductase | H + NADPH + 15-methyl-3-oxo-hexa-decanoyl-ACP => NADP + 15-methyl-3-hydroxy-hexa-decanoyl-ACP | cytosol | 1.1.1.0 | unknown gene | -
rxn05406_c0: 15-methyl-3-hydroxy-hexa-decanoyl-ACP hydro-lyase | 15-methyl-3-hydroxy-hexa-decanoyl-ACP => H2O + 15-methyl-trans-hexa-dec-2-enoyl-ACP | cytosol | 4.2.1.0 | unknown gene | -
rxn05444_c0: 15-methyl-trans-hexa-dec-2-enoyl-ACP:NAD+ oxidoreductase (A-specific) | H + NADH + 15-methyl-trans-hexa-dec-2-enoyl-ACP => NAD + 15-methyl-hexa-decanoyl-ACP | cytosol | 1.3.1.0 | unknown gene | -
rxn05454_c0: 15-methyl-hexa-decanoyl-ACP:[acyl-carrier-protein] transferase | CoA + 15-methyl-hexa-decanoyl-ACP => Iso C170 CoA C38H64N7O17P3S1 + ACP | cytosol | 2.3.1.0 | unknown gene | -
rxn05358_c0: 2-methylbutanoyl-CoA:[acyl-carrier-protein] transferase | ACP + 2-Methylbutyryl-CoA => CoA + 2-methylbutyryl-ACP | cytosol | 2.3.1.0 | unknown gene | -
rxn05359_c0: 4-methyl-3-oxo-hexanoyl-ACP:malonyl-[acyl-carrier-protein] C-acyltransferase (decarboxylating) | H + Malonyl-acyl-carrierprotein- + 2-methylbutyryl-ACP => CO2 + ACP + 4-methyl-3-oxo-hexanoyl-ACP | cytosol | 2.3.1.0 | mmp1211 | -
rxn05360_c0: 4-methyl-3-oxo-hexanoyl-ACP:NADP+ oxidoreductase | H + NADPH + 4-methyl-3-oxo-hexanoyl-ACP => NADP + 4-methyl-3-hydroxy-hexanoyl-ACP | cytosol | 1.1.1.0 | unknown gene | -
rxn05361_c0: 4-methyl-3-hydroxy-hexanoyl-ACP hydro-lyase | 4-methyl-3-hydroxy-hexanoyl-ACP => H2O + 4-methyl-trans-hex-2-enoyl-ACP | cytosol | 4.2.1.0 | unknown gene | -
rxn05362_c0: 4-methyl-trans-hex-2-enoyl-ACP:NADP+ oxidoreductase (A-specific) | H + NADPH + 4-methyl-trans-hex-2-enoyl-ACP => NADP + 4-methyl-hexanoyl-ACP | cytosol | 1.3.1.0 | unknown gene | -
rxn05363_c0: 4-methyl-hexanoyl-ACP:malonyl-[acyl-carrier-protein] C-acyltransferase (decarboxylating) | H + Malonyl-acyl-carrierprotein- + 4-methyl-hexanoyl-ACP => CO2 + ACP + 6-methyl-3-oxo-octanoyl-ACP | cytosol | 2.3.1.0 | mmp1211 | -
rxn05364_c0: 6-methyl-3-oxo-octanoyl-ACP:NADP+ oxidoreductase | H + NADPH + 6-methyl-3-oxo-octanoyl-ACP => NADP + 6-methyl-3-hydroxy-octanoyl-ACP | cytosol | 1.1.1.0 | unknown gene | -
rxn05365_c0: 6-methyl-3-hydroxy-octanoyl-ACP hydro-lyase | 6-methyl-3-hydroxy-octanoyl-ACP => H2O + 6-methyl-trans-oct-2-enoyl-ACP | cytosol | 4.2.1.0 | unknown gene | -
rxn05366_c0: 6-methyl-trans-oct-2-enoyl-ACP:NADP+ oxidoreductase (A-specific) | H + NADPH + 6-methyl-trans-oct-2-enoyl-ACP => NADP + 6-methyl-octanoyl-ACP | cytosol | 1.3.1.0 | unknown gene | -
rxn05367_c0: 6-methyl-octanoyl-ACP:malonyl-[acyl-carrier-protein] C-acyltransferase (decarboxylating) | H + Malonyl-acyl-carrierprotein- + 6-methyl-octanoyl-ACP => CO2 + ACP + 8-methyl-3-oxo-decanoyl-ACP | cytosol | 2.3.1.0 | mmp1211 | -
rxn05368_c0: 8-methyl-3-oxo-decanoyl-ACP:NADP+ oxidoreductase | H + NADPH + 8-methyl-3-oxo-decanoyl-ACP => NADP + 8-methyl-3-hydroxy-decanoyl-ACP | cytosol | 1.1.1.0 | unknown gene | -
rxn05369_c0: 8-methyl-3-hydroxy-decanoyl-ACP hydro-lyase | 8-methyl-3-hydroxy-decanoyl-ACP => H2O + 8-methyl-trans-dec-2-enoyl-ACP | cytosol | 4.2.1.0 | unknown gene | -
rxn05370_c0: 8-methyl-trans-dec-2-enoyl-ACP:NADP+ oxidoreductase (A-specific) | H + NADPH + 8-methyl-trans-dec-2-enoyl-ACP => NADP + 8-methyl-decanoyl-ACP | cytosol | 1.3.1.0 | unknown gene | -
rxn05371_c0: 8-methyl-decanoyl-ACP:malonyl-[acyl-carrier-protein] C-acyltransferase (decarboxylating) | H + Malonyl-acyl-carrierprotein- + 8-methyl-decanoyl-ACP => CO2 + ACP + 10-methyl-3-oxo-dodecanoyl-ACP | cytosol | 2.3.1.0 | mmp1211 | -
rxn05372_c0: 10-methyl-3-oxo-dodecanoyl-ACP:NADP+ oxidoreductase | H + NADPH + 10-methyl-3-oxo-dodecanoyl-ACP => NADP + 10-methyl-3-hydroxy-dodecanoyl-ACP | cytosol | 1.1.1.0 | unknown gene | -
rxn05373_c0: 10-methyl-3-hydroxy-dodecanoyl-ACP hydro-lyase | 10-methyl-3-hydroxy-dodecanoyl-ACP => H2O + 10-methyl-trans-dodec-2-enoyl-ACP | cytosol | 4.2.1.0 | unknown gene | -
rxn05374_c0: 10-methyl-trans-dodec-2-enoyl-ACP:NADP+ oxidoreductase (A-specific) | H + NADPH + 10-methyl-trans-dodec-2-enoyl-ACP => NADP + 10-methyl-dodecanoyl-ACP | cytosol | 1.3.1.0 | unknown gene | -
rxn05375_c0: 10-methyl-dodecanoyl-ACP:malonyl-[acyl-carrier-protein] C-acyltransferase (decarboxylating) | H + Malonyl-acyl-carrierprotein- + 10-methyl-dodecanoyl-ACP => CO2 + ACP + 12-methyl-3-oxo-tetra-decanoyl-ACP | cytosol | 2.3.1.0 | mmp1211 | -
rxn05376_c0: 12-methyl-3-oxo-tetra-decanoyl-ACP:NADP+ oxidoreductase | H + NADPH + 12-methyl-3-oxo-tetra-decanoyl-ACP => NADP + 12-methyl-3-hydroxy-tetra-decanoyl-ACP | cytosol | 1.1.1.0 | unknown gene | -
rxn05377_c0: 12-methyl-3-hydroxy-tetra-decanoyl-ACP hydro-lyase | 12-methyl-3-hydroxy-tetra-decanoyl-ACP => H2O + 12-methyl-trans-tetra-dec-2-enoyl-ACP | cytosol | 4.2.1.0 | unknown gene | -
rxn05378_c0: 12-methyl-trans-tetra-dec-2-enoyl-ACP:NADP+ oxidoreductase (A-specific) | H + NADPH + 12-methyl-trans-tetra-dec-2-enoyl-ACP => NADP + 12-methyl-tetra-decanoyl-ACP | cytosol | 1.3.1.0 | unknown gene | -
rxn05379_c0: 12-methyl-tetra-decanoyl-ACP:malonyl-[acyl-carrier-protein] C-acyltransferase (decarboxylating) | H + Malonyl-acyl-carrierprotein- + 12-methyl-tetra-decanoyl-ACP => CO2 + ACP + 14-methyl-3-oxo-hexa-decanoyl-ACP | cytosol | 2.3.1.0 | mmp1211 | -
rxn05380_c0: 14-methyl-3-oxo-hexa-decanoyl-ACP:NADP+ oxidoreductase | H + NADPH + 14-methyl-3-oxo-hexa-decanoyl-ACP => NADP + 14-methyl-3-hydroxy-hexa-decanoyl-ACP | cytosol | 1.1.1.0 | unknown gene | -
rxn05381_c0: 14-methyl-3-hydroxy-hexa-decanoyl-ACP hydro-lyase | 14-methyl-3-hydroxy-hexa-decanoyl-ACP => H2O + 14-methyl-trans-hexa-dec-2-enoyl-ACP | cytosol | 4.2.1.0 | unknown gene | -
rxn05438_c0: 14-methyl-trans-hexa-dec-2-enoyl-ACP:NAD+ oxidoreductase (A-specific) | H + NADH + 14-methyl-trans-hexa-dec-2-enoyl-ACP => NAD + 14-methyl-hexa-decanoyl-ACP | cytosol | 1.3.1.0 | unknown gene | -
rxn05452_c0: 14-methyl-hexa-decanoyl-ACP:[acyl-carrier-protein] transferase | CoA + 14-methyl-hexa-decanoyl-ACP => Anteiso C170 CoA C38H64N7O17P3S1 + ACP | cytosol | 2.3.1.0 | unknown gene | -
rxn05457_c0: tetradecanoyl-ACP:[acyl-carrier-protein] transferase | Myristoyl-CoA + ACP => CoA + Myristoyl-ACP | cytosol | - | unknown gene | -
rxn05383_c0: 3-methylbutanoyl-CoA:[acyl-carrier-protein] transferase | ACP + Isovaleryl-CoA => CoA + isovaleryl-ACP | cytosol | 2.3.1.0 | unknown gene | -
rxn05384_c0: 3-methylbutanoyl-ACP:malonyl-[acyl-carrier-protein] C-acyltransferase (decarboxylating) | H + Malonyl-acyl-carrierprotein- + isovaleryl-ACP => CO2 + ACP + 5-methyl-3-oxo-hexanoyl-ACP | cytosol | 2.3.1.0 | mmp1211 | -
rxn05385_c0: 5-methyl-3-oxo-hexanoyl-ACP:NADP+ oxidoreductase | H + NADPH + 5-methyl-3-oxo-hexanoyl-ACP => NADP + 5-methyl-3-hydroxy-hexanoyl-ACP | cytosol | 1.1.1.0 | unknown gene | -
rxn05386_c0: 5-methyl-3-hydroxy-hexanoyl-ACP hydro-lyase | 5-methyl-3-hydroxy-hexanoyl-ACP => H2O + 5-methyl-trans-hex-2-enoyl-ACP | cytosol | 4.2.1.0 | unknown gene | -
rxn05387_c0: 5-methyl-trans-hex-2-enoyl-ACP:NADP+ oxidoreductase (A-specific) | H + NADPH + 5-methyl-trans-hex-2-enoyl-ACP => NADP + 5-methyl-hexanoyl-ACP | cytosol | 1.3.1.0 | unknown gene | -
rxn10215_c0: anteisoheptadecanoyl-1-acylglycerol-3-phosphate O-acyltransferase | Anteiso C170 CoA C38H64N7O17P3S1 + 1-anteisoheptadecanoyl-sn-glycerol_3-phosphate => CoA + 1_2-dianteisoheptadecanoyl-sn-glycerol_3-phosphate | cytosol | 2.3.1.51 | unknown gene | -
rxn10221_c0: anteisoheptadecanoyl-phosphatidate cytidylyltransferase | CTP + 1_2-dianteisoheptadecanoyl-sn-glycerol_3-phosphate <=> PPi + CDP-1_2-dianteisoheptadecanoylglycerol | cytosol | 2.7.7.41 | mmp1698 | -
rxn10227_c0: anteisoheptadecanoyl-CDPdiacylglycerol-serine O-phosphatidyltransferase | L-Serine + CDP-1_2-dianteisoheptadecanoylglycerol => H + CMP + Dianteisoheptadecanoylphosphatidylserine | cytosol | 2.7.8.8 | mmp1171 | -
rxn10233_c0: anteisoheptadecanoyl-phosphatidylserine decarboxylase | 2 H + Dianteisoheptadecanoylphosphatidylserine => CO2 + Dianteisoheptadecanoylphosphatidylethanolamine | cytosol | 4.1.1.65 | unknown gene | -
rxn10260_c0: anteisoheptadecanoyl-CDPdiacylglycerol:sn-glycerol-3-phosphate 3-phosphatidyltransferase | CDP-1_2-dianteisoheptadecanoylglycerol + Glycerol-3-phosphate => CMP + Dianteisoheptadecanoylphosphatidylglycerophosphate | cytosol | 2.7.8.5 | unknown gene | -
rxn10266_c0: anteisoheptadecanoyl-Phosphatidylglycerophosphate phosphohydrolase | H2O + Dianteisoheptadecanoylphosphatidylglycerophosphate => H + Phosphate + Dianteisoheptadecanoylphosphatidylglycerol | cytosol | 3.1.3.27 | mmp1631 | -
rxn10338_c0: anteisoheptadecanoyl-cardiolipin synthase | 2 Dianteisoheptadecanoylphosphatidylglycerol => Glycerol + Anteisoheptadecanoylcardiolipin_B._subtilis | cytosol | - | unknown gene | -
rxn10206_c0: anteisoheptadecanoyl-glycerol-3-phosphate O-acyltransferase | Anteiso C170 CoA C38H64N7O17P3S1 + Glycerol-3-phosphate => CoA + 1-anteisoheptadecanoyl-sn-glycerol_3-phosphate | cytosol | 2.3.1.15 | unknown gene | -
rxn10214_c0: isoheptadecanoyl-1-acylglycerol-3-phosphate O-acyltransferase | Iso C170 CoA C38H64N7O17P3S1 + 1-isoheptadecanoyl-sn-glycerol_3-phosphate => CoA + 1_2-diisoheptadecanoyl-sn-glycerol_3-phosphate | cytosol | 2.3.1.51 | unknown gene | -
rxn10220_c0: isoheptadecanoyl-phosphatidate cytidylyltransferase | CTP + 1_2-diisoheptadecanoyl-sn-glycerol_3-phosphate <=> PPi + CDP-1_2-diisoheptadecanoylglycerol | cytosol | 2.7.7.41 | mmp1698 | -
rxn10226_c0: isoheptadecanoyl-CDPdiacylglycerol-serine O-phosphatidyltransferase | L-Serine + CDP-1_2-diisoheptadecanoylglycerol => H + CMP + Diisoheptadecanoylphosphatidylserine | cytosol | 2.7.8.8 | mmp1171 | -
rxn10232_c0: isoheptadecanoyl-phosphatidylserine decarboxylase | 2 H + Diisoheptadecanoylphosphatidylserine => CO2 + Diisoheptadecanoylphosphatidylethanolamine | cytosol | 4.1.1.65 | unknown gene | -
rxn10259_c0: isoheptadecanoyl-CDPdiacylglycerol:sn-glycerol-3-phosphate 3-phosphatidyltransferase | CDP-1_2-diisoheptadecanoylglycerol + Glycerol-3-phosphate => CMP + Diisoheptadecanoylphosphatidylglycerophosphate | cytosol | 2.7.8.5 | unknown gene | -
rxn10265_c0: isoheptadecanoyl-Phosphatidylglycerophosphate phosphohydrolase | H2O + Diisoheptadecanoylphosphatidylglycerophosphate => H + Phosphate + Diisoheptadecanoylphosphatidylglycerol | cytosol | 3.1.3.27 | mmp1631 | -
rxn10337_c0: isoheptadecanoyl-cardiolipin synthase | 2 Diisoheptadecanoylphosphatidylglycerol => Glycerol + Isoheptadecanoylcardiolipin_B._subtilis | cytosol | - | unknown gene | -
rxn10205_c0: isoheptadecanoyl-glycerol-3-phosphate O-acyltransferase | Iso C170 CoA C38H64N7O17P3S1 + Glycerol-3-phosphate => CoA + 1-isoheptadecanoyl-sn-glycerol_3-phosphate | cytosol | 2.3.1.15 | unknown gene | -
rxn02185_c0: 2-Acetolactate pyruvate-lyase (carboxylating) | ALCTT + TPP <=> Pyruvate + 2-Hydroxyethyl-ThPP | cytosol | 2.2.1.6 | mmp0651 and mmp0650 | -
rxn03194_c0: (S)-2-Aceto-2-hydroxybutanoate pyruvate-lyase (carboxylating) | 2-Hydroxyethyl-ThPP + 2-Oxobutyrate <=> 2-Aceto-2-hydroxybutanoate + TPP | cytosol | 2.2.1.6 | mmp0651 and mmp0650 | -
rxn04675_c0: isochorismate:2-oxoglutarate:cyclodienyltransferase(decarboxylating, | CO2 + Pyruvate + SHCHC => H + 2-Oxoglutarate + Isochorismate | cytosol | 2.5.1.64, 4.1.1.71, 4.1.3.- | unknown gene | -
rxn10052_c0: adenylate kinase (Inorganic triphosphate) | H + AMP + Triphosphate => ADP + PPi | cytosol | - | unknown gene | -
rxn08708_c0: LPS heptose kinase I (LPS core synthesis) | ATP + heptosyl-heptosyl-kdo2-lipidA => ADP + phospho-heptosyl-heptosyl-kdo2-lipidA | cytosol | - | unknown gene | -
rxn08712_c0: heptosyltransferase III (LPS core synthesis) | ADP-L-glycero-D-manno-heptose + phospho-heptosyl-heptosyl-kdo2-lipidA => ADP + heptosyl-phospho-heptosyl-heptosyl-kdo2-lipidA | cytosol | - | unknown gene | -
rxn08709_c0: LPS heptose kinase II (LPS core synthesis) | ATP + heptosyl-phospho-heptosyl-heptosyl-kdo2-lipidA => ADP + phospho-heptosyl-phospho-heptosyl-heptosyl-kdo2-lipidA | cytosol | - | unknown gene | -
rxn08954_c0: 3-deoxy-D-manno-octulosonic acid transferase III (LPS core biosynthesis) | CMP-KDO + phospho-heptosyl-phospho-heptosyl-heptosyl-kdo2-lipidA => CMP + kdo-phospho-heptosyl-phospho-heptosyl-heptosyl-kdo2-lipidA | cytosol | - | unknown gene | -
rxn09225_c0: rhamnosyltransferase I (LPS core biosynthesis) | dTDP-rhamnose + kdo-phospho-heptosyl-phospho-heptosyl-heptosyl-kdo2-lipidA => dTDP + inner_core_oligosaccharide_lipid_A | cytosol | - | unknown gene | -
rxn08618_c0: glucosyltransferase I (LPS core synthesis) | UDP-glucose + inner_core_oligosaccharide_lipid_A => UDP + glucosyl-inner_core_oligosaccharide_lipid_A | cytosol | - | mmp1293 | -
rxn08583_c0: galactosyltransferase I (LPS core synthesis) | UDP-glucose + glucosyl-inner_core_oligosaccharide_lipid_A => UDP + galactosyl-glucosyl-inner_core_oligosaccharide_lipid_A | cytosol | - | unknown gene | -
rxn08619_c0: glucosyltransferase II (LPS core synthesis) | UDP-glucose + galactosyl-glucosyl-inner_core_oligosaccharide_lipid_A => UDP + glucosyl-galactosyl-glucosyl-inner_core_oligosaccharide_lipid_A | cytosol | - | unknown gene | -
rxn08620_c0: glucosyltransferase III (LPS core synthesis) | UDP-glucose + glucosyl-galactosyl-glucosyl-inner_core_oligosaccharide_lipid_A => UDP + glucosyl-glucosyl-galactosyl-glucosyl-inner_core_oligosaccharide_lipid_A | cytosol | - | unknown gene | -
rxn08713_c0: heptosyltransferase IV (LPS core synthesis) | ADP-L-glycero-D-manno-heptose + glucosyl-glucosyl-galactosyl-glucosyl-inner_core_oligosaccharide_lipid_A => ADP + core_oligosaccharide_lipid_A | cytosol | - | mmp0356 | -
rxn00393_c0: D-Glucose-1-phosphate:riboflavin 5'-phosphotransferase | FMN + (2R,3S,4R,5R)-2,3,4,5,6-pentahydroxyhexanal => Riboflavin + Glucose-1-phosphate | cytosol | 2.7.1.42 | unknown gene | -
rxn09562_c0: guanylate kinase (GMP:dATP) | dATP + GMP => dADP + GDP | cytosol | - | unknown gene | -
rxn12224_c0: 2-octaprenyl-6-methoxyphenol hydroxylase | O2 + 2-Octaprenyl-6-methoxyphenol => H2O + 2-Octaprenyl-6-methoxy-1_4-benzoquinone | cytosol | - | unknown gene | -
rxn10199_c0: Peptidoglycan subunit synthesis | Undecaprenyl-diphospho-N-acetylmuramoyl-N-acetylglucosamine-L-ala-D-glu-meso-2-6-diaminopimeloyl-D-ala-D-ala + Peptidoglycan_polymer_n-1_subunits => Bactoprenyl_diphosphate + Peptidoglycan_polymer_n_subunits | cytosol | - | unknown gene | -
rxn00137_c0: Adenosine 3',5'-bisphosphate 3'(2')-phosphohydrolase | H2O + Adenosine_3-5-bisphosphate => H + Phosphate + AMP | cytosol | 3.1.3.7 | unknown gene | -
rxn02898_c0: O-Succinylbenzoyl-CoA 1,4-dihydroxy-2-naphthoate-lyase | CoA + 1-4-Dihydroxy-2-naphthoate => Succinylbenzoyl-CoA | cytosol | 4.1.3.36 | unknown gene | -
rxn12225_c0: 2-octaprenylphenol hydroxylase | O2 + 2 2-Octaprenylphenol => 2 2-Octaprenyl-6-hydroxyphenol | cytosol | - | unknown gene | -
rxn08349_c0: 2,3-diketo-5-methylthio-1-phosphopentane degradation reaction | 3 H2O + 2 NAD + 2_3-diketo5-methylthio-1-phosphopentane => 5 H + Phosphate + Formate + 2 NADH + 4-methylthio_2-oxobutyrate | cytosol | - | unknown gene | -
Fdh: Formate dehydrogenase | H + Formate + Coenzyme_F420 <=> CO2 + Reduced_coenzyme_F420 | cytosol | - | (mmp0138 and mmp0139) or (mmp1297 and mmp1298) | -
Hdr_formate: Formate-utilizing heterodisulfide reductase | 2 Formate + CoM-S-S-CoB + Fdox*1 => 2 CO2 + CoM + HTP + Fdred*1 | cytosol | - | ((mmp0825 or mmp1697) and ((mmp1053 and mmp1054) or (mmp1155 and mmp1154))) and ((mmp0138 and mmp0139) or (mmp1297 and mmp1298)) | -
SuccOR: Succinate oxidoreductase | Fumarate + CoM + HTP => Succinate + CoM-S-S-CoB | cytosol | - | mmp1277 and mmp1067 | -
HdrABC: Heterodisulfide reductase | CoM-S-S-CoB + 2 H2 + Fdox*1 => 2 H + CoM + HTP + Fdred*1 | cytosol | - | ((mmp0825 and mmp0821 and mmp0822 and mmp0823 and mmp0824) or (mmp1697 and mmp1692 and mmp1693 and mmp1694 and mmp1695 and mmp1696)) and ((mmp1053 and mmp1054) or (mmp1155 and mmp1154)) | -
rxn08527_c0: fumarate reductase | Fumarate + Menaquinol_8 <=> Succinate + Menaquinone_8 | cytosol | 1.3.99.1 | (mmp1277 and mmp1067) or mmp1277 | -
rxn08336_c0: dihydroorotic acid (menaquinone-8) | Menaquinone_8 + S-Dihydroorotate => Menaquinol_8 + Orotate | cytosol | 1.3.3.1 | mmp0439 and mmp0919 | -
rxn08528_c0: fumarate reductase | Fumarate + 2-Demethylmenaquinol_8 <=> Succinate + 2-Demethylmenaquinone_8 | cytosol | 1.3.99.1 | (mmp1277 and mmp1067) or mmp1277 | -
rxn10094_c0: S-adenosylmethione:2-demethylmenaquinone methyltransferase | S-Adenosyl-L-methionine + 2-Demethylmenaquinone_8 => H + Menaquinone_8 + S-Adenosyl-homocysteine | cytosol | - | mmp0497 | -
rxn09315_c0: Trimethylamine N-oxide reductase (demethylmenaquinol 8) | H2O + 2-Demethylmenaquinone_8 + CH33N => H + 2-Demethylmenaquinol_8 + CH33NO | cytosol | - | mmp1502 | -
rxn09180_c0: protoporphyrinogen oxidase (anaerobic) | 3 Succinate + Protoporphyrin => 3 Fumarate + ProtoporphyrinogenIX | cytosol | 1.3.3.4 | unknown gene | -
rxn11676_c0: acetyl-phosphate ammonia:thioredoxin disulfide | 2 H + Reduced thioredoxin + Phosphate + Glycine => Oxidized thioredoxin + H2O + NH3 + Acetylphosphate | cytosol | 1.21.4.2 | unknown gene | -
rxn03892_c0: PPTT | Isopentenyldiphosphate + All trans Pentaprenyl diphosphate C25H41O7P2 => PPi + all-trans-Hexaprenyl_diphosphate | cytosol | 2.5.1.-, 2.5.1.33 | mmp0045 | -
rxn03891_c0: trans-hexaprenyltranstransferase | Isopentenyldiphosphate + all-trans-Hexaprenyl_diphosphate <=> PPi + all-trans-Heptaprenyl_diphosphate | cytosol | 2.5.1.-, 2.5.1.30 | mmp0045 | -
rxn12008_c0: rxn12008 | Isopentenyldiphosphate + all-trans-Heptaprenyl_diphosphate => PPi + Farnesylfarnesylgeraniol | cytosol | 2.5.1.- | mmp0045 | -
rxn05256_c0: APSPTi | Reduced thioredoxin + APS => Oxidized thioredoxin + Sulfite + AMP | cytosol | 1.8.4.10 | mmp1681 | -
rxn10598_c0: sulfoethylcysteine synthase | H + NADH + 2-(sulfomethyl)thiazolidine-4-carboxylate <=> NAD + sulfoethylcysteine | cytosol | - | - | -
rxn07741_c0: LL-2,6-diaminoheptanedioate:2-oxoglutarate aminotransferase | H + H2O + L-Glutamate + tetrahydrodipicolinate <=> LL-2_6-Diaminopimelate + 2-oxoglutarate | cytosol | - | mmp1527 | -

Genes: mmp1277, mmp1067, mmp0282, mmp1698, mmp1295, mmp1489, mmp1060, mmp0326, mmp0946, mmp0575, mmp0397, mmp1592, mmp1255, mmp1011, mmp1026, mmp1474, mmp0697, mmp1510, mmp0263, mmp1614, mmp0584, mmp1496, mmp0414, mmp1616, mmp0402, mmp1397, mmp1516, mmp0594, mmp0956, mmp1286, mmp0970, mmp0654, mmp1171, mmp1635, mmp0958, mmp0651, mmp0650, mmp1244, mmp1245, mmp1246, mmp1247, mmp1248, mmp1249, mmp0070, mmp0508, mmp0509, mmp0510, mmp0511, mmp0512, mmp1526, mmp0323, mmp0401, mmp1504, mmp1502, mmp1505, mmp1507, mmp1503, mmp1506, mmp0566, mmp1687, mmp1316, mmp0003, mmp1315, mmp0439, mmp0919, mmp1211, mmp1631, mmp0045, mmp0356, mmp1293, mmp0497, mmp0276, mmp1681, mmp0825, mmp0821, mmp0822, mmp0823, mmp0824, mmp1697, mmp1692, mmp1693, mmp1694, mmp1695, mmp1696, mmp1053, mmp1054, mmp1155, mmp1154, mmp1296, mmp1527, mmp0979, mmp0980, mmp0981, mmp0982, mmp0983, mmp0984, mmp0985, mmp0138, mmp0139, mmp1297, mmp1298